iSB1139_COBRA (jccvila/Estrelaetal2021_FunctionalAttractors): Pyruvate Met
Organism: an organism or community that the file does not name
3 reactions and 3 genes.

- 2 an oxidized cytochrome c + L-lactate → 2 a reduced cytochrome c + 2 H+ + pyruvate in the cytoplasm. L-lactate dehydrogenase (EC 1.1.2.3), encoded by 1_PFLU3611.
- D-lactate + NAD+ ⇌ H+ + NADH + pyruvate in the cytoplasm. probable D-lactate dehydrogenase (EC 1.1.1.28), encoded by 1_PFLU3778.
- L-lactate + ubiquinone-8 → pyruvate + ubiquinol-8 in the cytoplasm. L-lactate dehydrogenase (EC 1.1.2.3), encoded by 1_PFLU4305.

Genes: 1_PFLU3611, 1_PFLU3778, 1_PFLU4305